Pathway: Ribosome - Streptococcus agalactiae CNCTC 10/84
KEGG pathway sagn03010
Organism: Streptococcus agalactiae CNCTC 10/84 (Prokaryotes > Bacteria > Bacilli > Streptococcus)
Genes are placed on KEGG's reference pathway by orthology. The organism may not use every step.
Class: Genetic Information Processing > Translation

Genes:
  W903_0016: 16S ribosomal RNA [K01977]
  W903_0029: 16S ribosomal RNA [K01977]
  W903_0122: 16S ribosomal RNA [K01977]
  W903_0211: 16S ribosomal RNA [K01977]
  W903_0292: 16S ribosomal RNA [K01977]
  W903_0393: 16S ribosomal RNA [K01977]
  W903_0506: 16S ribosomal RNA [K01977]
  W903_0018: 23S ribosomal RNA [K01980]
  W903_0031: 23S ribosomal RNA [K01980]
  W903_0124: 23S ribosomal RNA [K01980]
  W903_0213: 23S ribosomal RNA [K01980]
  W903_0294: 23S ribosomal RNA [K01980]
  W903_0395: 23S ribosomal RNA [K01980]
  W903_0508: 23S ribosomal RNA [K01980]
  W903_0019: 5S ribosomal RNA [K01985]
  W903_0032: 5S ribosomal RNA [K01985]
  W903_0125: 5S ribosomal RNA [K01985]
  W903_0214: 5S ribosomal RNA [K01985]
  W903_0295: 5S ribosomal RNA [K01985]
  W903_0396: 5S ribosomal RNA [K01985]
  W903_0509: 5S ribosomal RNA [K01985]
  W903_1231: S1 RNA binding domain protein [K02945]
  rpsB (W903_1822): ribosomal protein S2 [K02967]
  rpsC (W903_0100): ribosomal protein S3 [K02982]
  rpsD (W903_2040): ribosomal protein S4 [K02986]
  rpsE (W903_0111): ribosomal protein S5 [K02988]
  rpsF (W903_1703): ribosomal protein S6 [K02990]
  rpsG (W903_1760): ribosomal protein S7 [K02992]
  rpsH (W903_0108): 30S ribosomal protein S8 [K02994]
  rpsI (W903_0279): 30S ribosomal protein S9 [K02996]
  rpsJ (W903_0093): ribosomal protein S10 [K02946]
  rpsK (W903_0119): 30S ribosomal protein S11 [K02948]
  rpsL (W903_1761): ribosomal protein S12 [K02950]
  rpsM (W903_0118): 30S ribosomal protein S13 [K02952]
  rpsZ (W903_0107): 30S ribosomal protein S14 type Z [K02954]
  rpsN2 (W903_1745): alternate 30S ribosomal protein S14 [K02954]
  rpsO (W903_0265): ribosomal protein S15 [K02956]
  rpsP (W903_1374): ribosomal protein S16 [K02959]
  rpsQ (W903_0103): 30S ribosomal protein S17 [K02961]
  rpsR (W903_1701): ribosomal protein S18 [K02963]
  rpsS (W903_0098): ribosomal protein S19 [K02965]
  rpsT (W903_1017): ribosomal protein S20 [K02968]
  rpsU (W903_1445): ribosomal protein S21 [K02970]
  rplA (W903_1526): ribosomal protein L1 [K02863]
  rplB (W903_0097): ribosomal protein L2 [K02886]
  rplC (W903_0094): 50S ribosomal protein L3 [K02906]
  rplD (W903_0095): 50S ribosomal protein L4 [K02926]
  rplE (W903_0106): 50S ribosomal protein L5 [K02931]
  rplF (W903_0109): ribosomal protein L6 [K02933]
  rplI (W903_2043): ribosomal protein L9 [K02939]
  W903_1317: ribosomal L10 family protein [K02864]
  rplK (W903_1527): ribosomal protein L11 [K02867]
  rplL (W903_1316): ribosomal protein L7/L12 [K02935]
  rplM (W903_0278): ribosomal protein L13 [K02871]
  rplN (W903_0104): ribosomal protein L14 [K02874]
  rplO (W903_0113): ribosomal protein L15 [K02876]
  rplP (W903_0101): ribosomal protein L16 [K02878]
  rplQ (W903_0121): ribosomal protein L17 [K02879]
  rplR (W903_0110): ribosomal protein L18 [K02881]
  rplS (W903_0718): ribosomal protein L19 [K02884]
  rplT (W903_1398): ribosomal protein L20 [K02887]
  rplU (W903_1386): ribosomal protein L21 [K02888]
  rplV (W903_0099): ribosomal protein L22 [K02890]
  rplW (W903_0096): 50S ribosomal protein L23 [K02892]
  rplX (W903_0105): ribosomal protein L24 [K02895]
  rpmA (W903_1384): ribosomal protein L27 [K02899]
  rpmB (W903_0187): ribosomal protein L28 [K02902]
  rpmC (W903_0102): ribosomal protein L29 [K02904]
  rpmD (W903_0112): ribosomal protein L30 [K02907]
  rpmE (W903_0712): ribosomal protein L31 [K02909]
  rpmF (W903_2012): ribosomal protein L32 [K02911]
  rpmG (W903_2013): ribosomal protein L33 [K02913]
  rpmH (W903_1784): ribosomal protein L34 [K02914]
  rpmI (W903_1399): ribosomal protein L35 [K02916]
  rpmJ (W903_0117): ribosomal protein L36 [K02919]
